Pathway: C5-Branched dibasic acid metabolism - Pseudomonas sp. NBB
KEGG pathway psnd00660
Organism: Pseudomonas sp. NBB (Prokaryotes > Bacteria > other Gammaproteobacteria > Pseudomonas)
Projected from a reference pathway through KEGG orthologs, so not all of it need apply to this organism.
Only part of this genome's gene assignments is listed here.
Class: Metabolism > Carbohydrate metabolism

Reactions:
* (R)-2-Methylmalate <=> 2-Methylmaleate. (R)-2-Methylmalate <=> 2-Methylmaleate + H2O (R03896, EC 4.2.1.35). Catalysed by 3-isopropylmalate/(R)-2-methylmalate dehydratase small subunit: leuD (NY023_08210).
* 2-Methylmaleate <=> D-erythro-3-Methylmalate. 2-Methylmaleate + H2O <=> D-erythro-3-Methylmalate (R03898, EC 4.2.1.35). Catalysed by 3-isopropylmalate/(R)-2-methylmalate dehydratase small subunit: leuD.
* D-erythro-3-Methylmalate <=> 2-Oxobutanoate. 2-Oxobutanoate + CO2 + NADH + H+ <=> D-erythro-3-Methylmalate + NAD+ (R00994, EC 1.1.1.85). Catalysed by 3-isopropylmalate dehydrogenase: leuB (NY023_08220).
* Pyruvate => (S)-2-Acetolactate. (S)-2-Acetolactate + CO2 <=> 2 Pyruvate (R00226, EC 2.2.1.6). Catalysed by acetolactate synthase I/III small subunit: ilvN (NY023_23725).
* Itaconate <=> Itaconyl-CoA. ATP + Itaconate + CoA <=> ADP + Orthophosphate + Itaconyl-CoA (R02404, EC 6.2.1.5). Catalysed by succinyl-CoA synthetase alpha subunit: sucD (NY023_18825); succinyl-CoA synthetase beta subunit: sucC (NY023_18830).
